AGORA2 Pseudomonas aeruginosa 19BR: Xenobiotics metabolism
Organism: Pseudomonas aeruginosa 19BR
66 reactions and 73 genes.
Reactions are grouped by the subsystem they have in other AGORA2 strains.

reaction | equation | compartment | EC | gene rule | PMID
Atrazine: acetone transferase | 2 Atrazine + O2 ⇌ 2 Acetone + 2 Deisopropylatrazine | cytoplasm | - | WP_003083349.1 | -
Deethylatrazine monooxygenase | 2 Deethylatrazine + O2 ⇌ 2 Acetone + 2 Deisopropyldeethylatrazine | cytoplasm | - | WP_003083349.1 | -
Deisopropylatrazine monooxygenase | 2 Deisopropylatrazine + O2 ⇌ 2 Acetaldehyde + 2 Deisopropyldeethylatrazine | cytoplasm | - | WP_003083349.1 | -
Atrazine: Deethylatrazine methyltransferase | 2 Atrazine + O2 ⇌ 2 Acetaldehyde + 2 Deethylatrazine | cytoplasm | - | WP_003083349.1 | -
alcophosphamide:NAD+ oxidoreductase | Aldophosphamide + H+ + NADH ⇌ Alcophosphamide + NAD+ | cytoplasm | - | IAI_RS0111655 or IAI_RS0112185 or WP_009876076.1 or IAI_RS0110425 or IAI_RS0130945 or IAI_RS0107445 or WP_003113628.1 or IAI_RS0129700 or IAI_RS0105985 or WP_003118209.1 or IAI_RS0111045 | -
N(alpha)-Benzyloxycarbonyl-L-leucine urethanehydrolase | N(alpha)-Benzyloxycarbonyl-L-leucine + H2O + H+ ⇌ Hydroxymethylbenzene|Phenylcarbinol|Phenylmethanol|Benzenemethanol|alpha-Hydroxytoluene|Benzyl alcohol + CO2 + L-leucine | cytoplasm | - | WP_003095940.1 or IAI_RS0129145 | -
toluene, ferredoxin:oxygen oxidoreductase | Hydroxymethylbenzene|Phenylcarbinol|Phenylmethanol|Benzenemethanol|alpha-Hydroxytoluene|Benzyl alcohol + Oxidized ferredoxin + H2O ⇌ Reduced ferredoxin + O2 + Toluene | cytoplasm | - | WP_003083349.1 | -
2-carboxybenzaldehyde dehydrogenase | H2O + NAD+ + o-Formylbenzoic acid ⇌ 2 H+ + NADH + Phthalate | cytoplasm | - | WP_003111187.1 or IAI_RS0119170 or IAI_RS0118140 | -
2-Hydroxy-6-oxo-6-(2-carboxyphenyl)-hexa-2,4-dienoate hydrolase | 2-Hydroxy-6-oxo-6-(2-carboxyphenyl)-hexa-2,4-dienoate + H2O ⇌ H+ + 2-Oxopent-4-enoate + Phthalate | cytoplasm | - | IAI_RS0117040 | -
2-Hydroxy-6-oxo-(2-aminophenyl)-hexa-2,4-dienoate benzoylhydrolase | 2-Hydroxy-6-oxo-(2-aminophenyl)-hexa-2,4-dienoate + H2O ⇌ anthranilate + H+ + 2-Oxopent-4-enoate | cytoplasm | - | IAI_RS0117040 | -
2-Hydroxy-6-oxo-octa-2,4-dienoate acylhydrolase | 2-Hydroxy-6-oxo-octa-2,4-dienoate + H2O ⇌ H+ + 2-Oxopent-4-enoate + Propionate | cytoplasm | - | IAI_RS0117040 | -
2-chloro-2,5-dihydro-5-oxofuran-2-acetate lyase | H+ + 2,3,5-Trichloro-cis,cis-muconate ⇌ Hydrochloric Acid + 2,5-Dichloro-carboxymethylenebut-2-en-4-olide | cytoplasm | - | WP_003117193.1 | -
3-Chloro-cis,cis-muconate cycloisomerisation | 3-Chloro-cis,cis-muconate + H+ ⇌ Hydrochloric Acid + 4-Carboxymethylenebut-2-en-4-olide | cytoplasm | - | WP_003117193.1 | -
2,5-Dichloro-cis,cis-muconate synthase | Hydrochloric Acid + trans-2-Chlorodienelactone ⇌ 2,5-Dichloro-cis,cis-muconate + H+ | cytoplasm | - | WP_003117193.1 | -
Dichloromethane chloride-lyase (chloride-hydrolysing) | Dichloromethane + H2O ⇌ 2 Hydrochloric Acid + formaldehyde | cytoplasm | - | WP_004352319.1 or IAI_RS0118675 or IAI_RS0129815 or WP_019726168.1 or IAI_RS0130140 or IAI_RS0121265 | -
formaldehyde:NAD+ oxidoreductase (mycothiol-formylating) | formaldehyde + Mycothiol + NAD+ ⇌ H+ + NADH + S-Formylmycothiol | cytoplasm | - | IAI_RS0119170 or IAI_RS0118140 or WP_003111187.1 | -
Cycloeucalenol lyase (cyclopropane-decyclizing) | Cycloeucalenol ⇌ Obtusifoliol | cytoplasm | - | WP_003119512.1 | -
Cyclohexylamine:oxygen oxidoreductase (deaminating) | Cyclohexylamine + H2O + O2 → Cyclohexanone + Hydrogen peroxide + Ammonium | cytoplasm | - | WP_003114182.1 or IAI_RS0103975 | -
cyclohexane-1,2-dione acylhydrolase (decyclizing) | 6-Oxohexanoate + H+ ⇌ Cyclohexan-1,2-dione + H2O | cytoplasm | - | IAI_RS0110510 or WP_003120210.1 or IAI_RS0113165 | -
Acetyl-CoA:chloramphenicol O3-acetyltransferase | Acetyl-CoA + Chloramphenicol ⇌ Chloramphenicol 3-acetate + CoA | cytoplasm | - | IAI_RS0102005 or WP_003084535.1 | -
Cyanohydrin benzaldehyde-lyase | Cyanohydrin ⇌ hydrogen cyanide + Ketone | cytoplasm | - | WP_003119711.1 | -
Cyclohexane Reductase (NADH) | Cyclohexane + H+ + NADH + O2 → Cyclohexanol + H2O + NAD+ | cytoplasm | - | WP_003083349.1 | -
cyclic-imide amidohydrolase (decyclicizing) | H2O + 2,5-Pyrroledione ⇌ H+ + Maleamate | cytoplasm | - | WP_017001576.1 or IAI_RS0102265 | -
cis-2-Chloro-4-carboxymethylenebut-2-en-1,4-olide cis-trans-isomerase | cis-2-Chlorodienelactone ⇌ trans-2-Chlorodienelactone | cytoplasm | - | IAI_RS0113175 or WP_003088582.1 or IAI_RS0110505 | -
4-chlorophenol,NADPH:oxygen oxidoreductase (6-hydroxylating) | H+ + NADPH + O2 + Parachlorophenol → 4-Chlorocatechol + H2O + NADP+ | cytoplasm | - | IAI_RS0108035 or IAI_RS0110965 | -
cis-3-Chloro-2-propene-1-ol:NAD+ oxidoreductase | cis-3-Chloro-2-propene-1-ol + NAD+ ⇌ cis-3-Chloroallyl aldehyde + H+ + NADH | cytoplasm | - | IAI_RS0111655 or IAI_RS0112185 or WP_009876076.1 or IAI_RS0110425 or IAI_RS0107445 or IAI_RS0130945 or WP_003113628.1 or IAI_RS0129700 or IAI_RS0105985 or WP_003118209.1 or IAI_RS0111045 | -
citalopram aldehyde:oxygen oxidoreductase | Citalopram aldehyde + H2O + O2 → Citalopram propionic acid + Hydrogen peroxide + H+ | cytoplasm | - | WP_019726909.1 or WP_019486275.1 | -
Malonyl-CoA:3,4-dichloroaniline N-malonyltransferase | 3,4-Dichloroaniline + Malonyl-CoA ⇌ N-(3,4-Dichlorophenyl)-malonamate + CoA | cytoplasm | - | IAI_RS0127810 | -
2,4-dichlorophenol,NADPH:oxygen oxidoreductase(6-hydroxylating) | 2,4-Dichlorophenol + H+ + NADPH + O2 → 3,5-Dichlorocatechol + H2O + NADP+ | cytoplasm | - | IAI_RS0110965 or IAI_RS0108035 | -
2,4-dihydroxyacetophenone oxidoreductase (C-C-bond-cleaving) | 2,4-Dihydroxyacetophenone + O2 ⇌ 4-hydroxybenzoate + Formate + 2 H+ | cytoplasm | - | IAI_RS0123350 | -
5,6-dihydro-5-fluorouracil amidohydrolase | 5,6-Dihydro-5-fluorouracil + H2O ⇌ alpha-Fluoro-beta-ureidopropionic acid + H+ | cytoplasm | - | IAI_RS0131390 or IAI_RS0123435 | -
5-deoxy-5-fluorocytidine aminohydrolase | 5-Deoxy-5-fluorocytidine + H2O + H+ ⇌ 5-Deoxy-5-fluorouridine + Ammonium | cytoplasm | - | IAI_RS0109370 | -
ATP:5-fluorodeoxyuridine 5-phosphotransferase | 5-Fluorodeoxyuridine + ATP ⇌ 5-Fluorodeoxyuridine monophosphate + ADP | cytoplasm | - | WP_019726016.1 | -
5-fluoromuconolactone lyase (decyclizing) | 2-Fluoro-cis,cis-muconate + H+ ⇌ 5-Fluoromuconolactone | cytoplasm | - | WP_003117193.1 | -
5-fluorouridine monophosphate:diphosphate phospho-alpha-D-ribosyl-transferase | 5-Fluorouracil + H+ + 5-Phospho-alpha-D-ribose 1-diphosphate ⇌ 5-Fluorouridine monophosphate + Diphosphate | cytoplasm | - | IAI_RS0118095 or WP_003091383.1 | -
ATP:guanidinoethyyl-methyl-phosphate phosphotransferase | ATP + Guanidinoethyl methyl phosphate ⇌ ADP + H+ + N-Phosphoguanidinoethyl methyl phosphate | cytoplasm | - | IAI_RS0129985 | -
Trichloroethanol:NAD+ Oxidoreductase | Chloral Hydrate + H+ + NADH → Trichloroethanol + H2O + NAD+ | cytoplasm | 1.1.1.1 | IAI_RS0105985 or IAI_RS0111045 or WP_003118209.1 or WP_009876076.1 or IAI_RS0112185 or IAI_RS0111655 or IAI_RS0130945 or IAI_RS0107445 or WP_003113628.1 or IAI_RS0129700 or IAI_RS0110425 | -
4-Hydroxymethylsalicylaldehyde: NAD+ Oxidoreductase | 2-Hydroxy-4-hydroxymethyl-benzaldehyde + H2O + NAD+ ⇌ 4-Hydroxymethylsalicylate + 2 H+ + NADH | cytoplasm | - | IAI_RS0119170 or IAI_RS0118140 or WP_003111187.1 | -
1-Hydroxy-2-naphthaldehyde: NAD+ Oxidoreductase | 1-Hydroxy-2-naphthaldehyde + H2O + NAD+ ⇌ 1-Hydroxy-2-naphthoate + 2 H+ + NADH | cytoplasm | - | WP_003111187.1 or IAI_RS0119170 or IAI_RS0118140 | -
2-hydroxy-6-oxocyclohexane-1-carbonyl-CoA hydrolase (decyclizing) | 6-Oxo-2-hydroxycyclohexane-1-carboxyl-CoA + H2O ⇌ 3-Hydroxypimelyl-CoA + H+ | cytoplasm | - | IAI_RS0114700 or IAI_RS0120720 or WP_009876912.1 or WP_007182551.1 | -
6-oxocyclohex-1-ene-1-carbonyl-CoA hydrolase (decyclizing) | 6-Ketoxycyclohex-1-ene-1-carboxyl-CoA + 2 H2O ⇌ 3-Hydroxypimelyl-CoA + H+ | cytoplasm | - | IAI_RS0117040 | -
1-(4-Hydroxyphenyl)-2-(methylamino)ethanol hydro-lyase | 1-(4-Hydroxyphenyl)-2-(methylamino)ethanol ⇌ (4-hydroxyphenyl)acetaldehyde + methylammonium | cytoplasm | - | WP_019726579.1 | -
4-hydroxy-5-phenyltetrahydro-1,3-oxazin-2-one:NAD+ oxidoreductase | 4-Hydroxy-5-phenyltetrahydro-1,3-oxazin-2-one + NAD+ ⇌ 5-Phenyl-1,3-oxazinane-2,4-dione + H+ + NADH | cytoplasm | - | IAI_RS0111045 or WP_003118209.1 or IAI_RS0105985 or IAI_RS0130945 or IAI_RS0107445 or IAI_RS0129700 or WP_003113628.1 or IAI_RS0110425 or IAI_RS0112185 or WP_009876076.1 or IAI_RS0111655 | -
3-Isopropylbut-3-enoyl-CoA thioesterase | 3-Isopropylbut-3-enoyl-CoA + H2O ⇌ 3-Isopropylbut-3-enoic acid + CoA + 2 H+ | cytoplasm | - | IAI_RS0114700 or IAI_RS0120720 or WP_009876912.1 or WP_007182551.1 | -
4-Isopropenyl-2-oxy-cyclohexanecarboxyl-CoA Hydrolase | 4-Isopropenyl-2-ketocyclohexane-1-carboxyl-CoA + H2O ⇌ 3-Isopropenylpimelyl-CoA + H+ | cytoplasm | - | IAI_RS0117040 | -
2-Ketocyclohexane-1-carboxyl-CoA Hydrolase | 2-Oxocyclohexane-1-carbonyl-CoA + H2O ⇌ 2 H+ + Pimeloyl-CoA | cytoplasm | - | WP_007182551.1 or WP_009876912.1 or IAI_RS0114700 or IAI_RS0120720 | -
ATP:5-methyldeoxycytidine-5-phosphate phosphotransferase | ATP + Deoxy-5-methylcytidylate ⇌ 5-Methyldeoxycytidine diphosphate + ADP | cytoplasm | - | WP_003092391.1 | -
Methylenediurea aminohydrolase | 2 H2O + 2 H+ + Methylenediurea ⇌ CO2 + N-(Hydroxymethyl)urea + 2 Ammonium | cytoplasm | - | WP_019726050.1 or IAI_RS0107920 | -
Methylenediurea aminohydrolase | H2O + Methylenediurea ⇌ N-(Carboxyaminomethyl)urea + Ammonium | cytoplasm | - | IAI_RS0107920 or WP_019726050.1 | -
3-Methylsalicylaldehyde: NAD+ Oxidoreductase | H2O + 2-Hydroxy-3-methylbenzaldehyde + NAD+ ⇌ 3-Methylsalicylate + 2 H+ + NADH | cytoplasm | - | IAI_RS0119170 or IAI_RS0118140 or WP_003111187.1 | -
narbomycin,reduced ferredoxin:oxygen oxidoreductase (pikromycin-forming) | H+ + NADPH + Narbomycin + O2 → H2O + NADP+ + Pikromycin | cytoplasm | - | WP_003121662.1 | -
1-Naphthaldehyde: NAD+ Oxidoreductase | 1-Naphthaldehyde + H2O + NAD+ ⇌ alpha-Naphthoic acid + 2 H+ + NADH | cytoplasm | - | WP_003111187.1 or IAI_RS0118140 or IAI_RS0119170 | -
2-Naphthaldehyde: NAD+ Oxidoreductase | 2-Naphthaldehyde + H2O + NAD+ ⇌ beta-Naphthoic acid + 2 H+ + NADH | cytoplasm | - | IAI_RS0118140 or IAI_RS0119170 or WP_003111187.1 | -
NADH:4-nitroquinoline-N-oxide oxidoreductase | 4-Nitroquinoline 1-oxide + 2 H+ + 2 NADH ⇌ 4-Hydroxyaminoquinoline N-oxide + H2O + 2 NAD+ | cytoplasm | - | IAI_RS0119620 | -
NADPH:4-nitroquinoline-N-oxide oxidoreductase | 4-Nitroquinoline 1-oxide + 2 H+ + 2 NADPH ⇌ 4-Hydroxyaminoquinoline N-oxide + H2O + 2 NADP+ | cytoplasm | - | IAI_RS0119620 | -
6-Oxo-2-hydroxy-7-(4-chlorophenyl)-3,8,8-trichloroocta-2E,4E,7E-trienoate hydrolase | 6-Oxo-2-hydroxy-7-(4-chlorophenyl)-3,8,8-trichloroocta-2E,4E,7E- trienoate + H2O ⇌ 2-(4-Chlorophenyl)-3,3-dichloropropenoate + H+ + 2-Hydroxy-3-chloropenta-2,4-dienoate | cytoplasm | - | IAI_RS0117040 | -
Penicillin hydrolase | H2O + Penicillin ⇌ H+ + Penicilloic acid | cytoplasm | - | IAI_RS0131390 or IAI_RS0123435 | -
Pentanamide amidohydrolase | H2O + Pentanamide ⇌ Valeric Acid + Ammonium | cytoplasm | - | WP_019726151.1 or WP_003163217.1 or WP_017148534.1 or WP_003094459.1 or WP_003103323.1 | -
Penicillin G Hydrolase | H2O + Penicillin G → Benzylpenicilloic acid + H+ | cytoplasm | - | IAI_RS0131390 or IAI_RS0123435 | -
Paraoxon Hydrolase | H2O + Paraoxon ⇌ 4-nitrophenolate + Diethylphosphoric acid + H+ | cytoplasm | - | IAI_RS0106835 or WP_003100114.1 | -
Parathion Hydrolase | H2O + Parathion ⇌ 4-nitrophenolate + Diethylthiophosphoric acid + H+ | cytoplasm | - | WP_003100114.1 or IAI_RS0106835 | -
2-phenyl-1,3-propanediol monocarbamate:NAD+ oxidoreductase | 2-Phenyl-1,3-propanediol monocarbamate + NAD+ ⇌ 3-Carbamoyl-2-phenylpropionaldehyde + H+ + NADH | cytoplasm | - | WP_003118209.1 or IAI_RS0111045 or IAI_RS0105985 or IAI_RS0110425 or IAI_RS0130945 or IAI_RS0107445 or WP_003113628.1 or IAI_RS0129700 or IAI_RS0111655 or WP_009876076.1 or IAI_RS0112185 | -
Styrene-oxide isomerase | Styrene oxide ⇌ phenylacetaldehyde | cytoplasm | - | WP_003107929.1 | -
trans-3-Chloro-2-propene-1-ol:NAD+ oxidoreductase | NAD+ + trans-3-Chloro-2-propene-1-ol ⇌ H+ + NADH + trans-3-Chloroallyl aldehyde | cytoplasm | - | IAI_RS0105985 or WP_003118209.1 or IAI_RS0111045 or IAI_RS0111655 or IAI_RS0112185 or WP_009876076.1 or IAI_RS0110425 or IAI_RS0107445 or IAI_RS0130945 or WP_003113628.1 or IAI_RS0129700 | -
6-thioinosine 5-monophosphate:NAD+ oxidoreductase | 6-Thioinosine 5-monophosphate + H2O + NAD+ ⇌ 6-Thioxanthine 5-monophosphate + H+ + NADH | cytoplasm | - | WP_003092702.1 | -
ATP:viomycin O-phosphotransferase | ATP + Viomycin ⇌ ADP + H+ + O-Phosphoviomycin | cytoplasm | - | IAI_RS0120595 or WP_003092226.1 | -